Butanoate metabolism - Rickettsia prowazekii GvV257
KEGG pathway rpg00650
Organism: Rickettsia prowazekii GvV257 (Prokaryotes > Bacteria > Alphaproteobacteria > Rickettsia)
Genes are placed on KEGG's reference pathway by orthology. The organism may not use every step.
Class: Metabolism > Carbohydrate metabolism

Reactions
- Acetyl-CoA <=> Acetoacetyl-CoA. 2 Acetyl-CoA <=> CoA + Acetoacetyl-CoA (R00238, EC 2.3.1.9). Catalysed by acetyl-CoA C-acetyltransferase: MA5_00645.
- Succinate <=> Fumarate. Quinone + Succinate <=> Hydroquinone + Fumarate (R02164, EC 1.3.5.1). Catalysed by succinate dehydrogenase flavoprotein subunit: sdhA (MA5_01985); succinate dehydrogenase iron-sulfur subunit: sdhB (MA5_01575); succinate dehydrogenase cytochrome b subunit: MA5_01975; succinate dehydrogenase membrane anchor subunit: MA5_01980.
- Crotonoyl-CoA <=> (S)-3-Hydroxybutanoyl-CoA. (S)-3-Hydroxybutanoyl-CoA <=> Crotonoyl-CoA + H2O (R03026, EC 4.2.1.17). Catalysed by 3-hydroxyacyl-CoA dehydrogenase / enoyl-CoA hydratase / 3-hydroxybutyryl-CoA epimerase: MA5_04045.
- (S)-3-Hydroxybutanoyl-CoA <=> Acetoacetyl-CoA. (S)-3-Hydroxybutanoyl-CoA + NAD+ <=> Acetoacetyl-CoA + NADH + H+ (R01975, EC 1.1.1.35). Catalysed by 3-hydroxyacyl-CoA dehydrogenase / enoyl-CoA hydratase / 3-hydroxybutyryl-CoA epimerase: MA5_04045.
- (S)-3-Hydroxybutanoyl-CoA <=> (R)-3-Hydroxybutanoyl-CoA (R03276, EC 5.1.2.3). Catalysed by 3-hydroxyacyl-CoA dehydrogenase / enoyl-CoA hydratase / 3-hydroxybutyryl-CoA epimerase: MA5_04045.
- (R)-3-Hydroxybutanoyl-CoA <=> Acetoacetyl-CoA. (R)-3-Hydroxybutanoyl-CoA + NADP+ <=> Acetoacetyl-CoA + NADPH + H+ (R01977, EC 1.1.1.36). Catalysed by acetoacetyl-CoA reductase: MA5_01530.
- (R)-3-Hydroxybutanoyl-CoA <=> Poly-beta-hydroxybutyrate. n (R)-3-Hydroxybutanoyl-CoA <=> Poly-beta-hydroxybutyrate + n CoA (R04254, EC 2.3.1.304). Catalysed by poly[(R)-3-hydroxyalkanoate] polymerase subunit PhaC: MA5_00650, MA5_01055.
- Poly-beta-hydroxybutyrate <=> (R)-3-((R)-3-Hydroxybutanoyloxy)butanoate. Poly-beta-hydroxybutyrate + H2O <=> Poly[(R)-3-hydroxybutanoate]x + (R)-3-((R)-3-Hydroxybutanoyloxy)butanoate (R05118, EC 3.1.1.75). Catalysed by poly(3-hydroxybutyrate) depolymerase: MA5_00345.
